Transport, Nuclear in Yarrowia lipolytica CLIB122
Subsystem of Kavšček2015 - Genome-scale metabolic model of Yarrowia lipolytica (iMK735) (27410/group-assingment-team-10), a genome-scale metabolic model of Yarrowia lipolytica CLIB122. It holds 23 reactions.

1. 2 Octaprenyl 6 hydroxyphenol nuclear transport (2OHPH_5tn)
   2 Octaprenyl 6 hydroxyphenol 5 repeating units [cytosol] ⇌ 2 Octaprenyl 6 hydroxyphenol 5 repeating units [nucleus]

2. 2 Octaprenyl 6 methoxyprenol nuclear transport (2OMPH_5tn)
   2 Octaprenyl 6 methoxyphenol 5 repeating units [cytosol] ⇌ 2 Octaprenyl 6 methoxyphenol 5 repeating units [nucleus]

3. S adenosyl L homocysteine nuclear transport (AHCYStn)
   S Adenosyl L homocysteine [cytosol] ⇌ S Adenosyl L homocysteine [nucleus]

4. 2 oxoglutarate nuclear transport via proton symport (AKGt2n)
   2 Oxoglutarate [cytosol] + H [cytosol] ⇌ 2 Oxoglutarate [nucleus] + H [nucleus]

5. S adenosyl L methionine nuclear transport (AMETtn)
   S Adenosyl L methionine [cytosol] ⇌ S Adenosyl L methionine [nucleus]

6. aspartate nuclear transport via proton symport (ASPt2n)
   L Aspartate [cytosol] + H [cytosol] ⇌ L Aspartate [nucleus] + H [nucleus]

7. N carbomoyl L aspartate transport diffusion (CBASPtn)
   N Carbamoyl L aspartate [nucleus] ⇌ N Carbamoyl L aspartate [cytosol]

8. carbamoyl phosphate nuclear transport via diffusion (CBPtn)
   Carbamoyl phosphate [cytosol] ⇌ Carbamoyl phosphate [nucleus]

9. CDP nuclear transport (CDPtn)
   CDP [cytosol] ⇌ CDP [nucleus]

10. CO2 nuclear transport via diffusion (CO2tn)
   CO2 [nucleus] ⇌ CO2 [cytosol]

11. DADP nuclear transport (DADPtn)
   dADP [cytosol] ⇌ dADP [nucleus]

12. dCDP nuclear transport (DCDPtn)
   dCDP [cytosol] ⇌ dCDP [nucleus]

13. dGDP nuclear transport (DGDPtn)
   dGDP [cytosol] ⇌ dGDP [nucleus]

14. S Dihydrooroate nuclear transport (DHORtn)
   S Dihydroorotate [cytosol] ⇌ S Dihydroorotate [nucleus]

15. dUMP nuclear transport (DUMPtn)
   dUMP [cytosol] ⇌ dUMP [nucleus]

16. GDP nuclear transport (GDPtn)
   GDP [cytosol] ⇌ GDP [nucleus]

17. glutamine nuclear transport via proton symport (GLNt2n)
   L Glutamine [cytosol] + H [cytosol] ⇌ L Glutamine [nucleus] + H [nucleus]

18. glutamate nuclear transport via proton symport (GLUt2n)
   L Glutamate [cytosol] + H [cytosol] ⇌ L Glutamate [nucleus] + H [nucleus]

19. H2O transport nuclear (H2Otn)
   H2O [nucleus] ⇌ H2O [cytosol]

20. phosphate nuclear transport via proton symport (PIt2n)
   H [cytosol] + Phosphate [cytosol] ⇌ H [nucleus] + Phosphate [nucleus]

21. phosphatidyl 1D myo insoitol nuclear transport yeast specific (PTD1INOtn_SC)
   phosphatidyl 1D myo inositol yeast specific [cytosol] ⇌ phosphatidyl 1D myo inositol yeast specific [nucleus]

22. phosphatidyl 1D myo 4 inositol nuclear transport yeast specific (PTD4INOtn_SC)
   phosphatidyl 1D myo 4 inositol yeast specific [cytosol] ⇌ phosphatidyl 1D myo 4 inositol yeast specific [nucleus]

23. UMP nuclear transport (UMPtn)
   UMP [cytosol] ⇌ UMP [nucleus]